Lysine biosynthesis in Christiangramia forsetii KT0803
Subsystem of Gramella_0 (cgj-tang/MAMBO_MCMC_run), a genome-scale metabolic model of Christiangramia forsetii KT0803. It holds 6 reactions and 4 genes.
The model file names no subsystems; reactions are grouped by the subsystem or pathway that their identifiers have in BiGG, VMH, KEGG or MetaCyc, so a group may be only a fragment of its pathway.

reaction | equation | compartment | EC | gene rule | PMID
LL-2,6-Diaminoheptanedioate 2-epimerase | LL-2,6-Diaminopimelate ⇌ meso-2,6-Diaminopimelate | cytosol_0 | 5.1.1.7 | fig|411154.11.peg.600 | -
UDP N acetylmuramoyl L alanyl D glutamate L meso 2 6 diaminoheptanedioate gamma ligase ADP forming | ATP + meso-2,6-Diaminopimelate + UDP-N-acetylmuramoyl-L-alanyl-D-glutamate → ADP + Phosphate + H+ + UDP-N-acetylmuramoyl-L-alanyl-D-gamma-glutamyl-meso-2-6-diaminopimelate | cytosol_0 | 6.3.2.13 | fig|411154.11.peg.2675 | -
UDP N acetylmuramoyl L alanyl D glutamyl meso 2 6 diaminoheptanedioate D alanyl D alanine ligaseADP forming | ATP + Ala-Ala + UDP-N-acetylmuramoyl-L-alanyl-D-gamma-glutamyl-meso-2-6-diaminopimelate → ADP + Phosphate + H+ + UDP-N-acetylmuramoyl-L-alanyl-D-glutamyl-6-carboxy-L-lysyl-D-alanyl- D-alanine | cytosol_0 | 6.3.2.10, 6.3.2.15 | unknown gene | -
meso 2 6 diaminoheptanedioate carboxy lyase L lysine forming | H+ + meso-2,6-Diaminopimelate → CO2 + L-Lysine | cytosol_0 | 4.1.1.20 | fig|411154.11.peg.725 | -
rxn03012 | L-2-Amino-6-oxopimelate → H2O + H+ + tetrahydrodipicolinate | cytosol_0 | 3.5.99.- | unknown gene | -
Succinyl CoA 2 3 4 5 tetrahydropyridine 2 6 dicarboxylate N succinyltransferase | CoA + N-Succinyl-L-2-amino-6-oxopimelate → H2O + Succinyl-CoA + tetrahydrodipicolinate | cytosol_0 | 2.3.1.117 | (fig|411154.11.peg.2199) or (fig|411154.11.peg.2199) | -

Genes: fig|411154.11.peg.600, fig|411154.11.peg.2675, fig|411154.11.peg.725, fig|411154.11.peg.2199